blankName (saracardoso/Metabolic_Models): Vitamin D metabolism
Organism: Homo sapiens
28 reactions and 10 genes.

1. MAR02117, EC 1.14.13.-
   H+ + NADPH + O2 + vitamin D3 -> calcidiol + H2O + NADP+  (mitochondria)
   Genes: CYP2E1 or CYP27A1
   Evidence: PMID 7937829 Closed in the default model.

2. MAR02138, EC 1.14.13.126
   calcidiol + H+ + NADPH + O2 -> (24R)-24,25-dihydroxycalciol + H2O + NADP+  (mitochondria)
   Genes: CYP24A1
   Evidence: PMID 12466393, 12485911

3. MAR02140, EC 1.14.13.126
   (24R)-24,25-dihydroxycalciol + H+ + NADH + O2 -> calcitetrol + H2O + NAD+  (mitochondria)
   Genes: CYP24A1 Closed in the default model.

4. MAR02143, EC 1.14.13.-
   calcitetrol + H+ + NADPH + O2 -> 24-oxo-1alpha,25-dihydroxyvitamin D3 + 2 H2O + NADP+  (mitochondria)
   Genes: COQ6 or CYP2E1 or CYP4V2

5. MAR02145, EC 1.14.13.-
   24-oxo-1alpha,25-dihydroxyvitamin D3 + H+ + NADPH + O2 -> 24-oxo-1alpha,23,25-trihydroxyvitamin D3 + H2O + NADP+  (mitochondria)
   Genes: COQ6 or CYP2E1 or CYP4V2
   Evidence: PMID 11012668

6. MAR08006
   (24R)-24,25-dihydroxycalciol + H+ + NADPH + O2 -> calcitetrol + H2O + NADP+  (mitochondria) Closed in the default model.

7. RE1309M, EC 3.4.24.16
   (24R)-24,25-dihydroxycalciol + H+ + NADH + O2 -> 23S,25,26-trihydroxyvitamin D3 + H2O + NAD+  (mitochondria)
   Genes: CYP24A1
   Evidence: PMID 11012668

8. MAR02134, EC 1.14.13.-
   23S,25,26-trihydroxyvitamin D3 + O2 -> 25-hydroxyvitamin D3-26,23-lactol + H2O2  (mitochondria)
   Genes: COQ6 or CYP2E1 or CYP4V2
   Evidence: PMID 11012668

9. MAR02136, EC 1.14.13.-
   25-hydroxyvitamin D3-26,23-lactol + O2 -> 25-hydroxyvitamin D3-26,23-lactone + H2O2  (mitochondria)
   Genes: COQ6 or CYP2E1 or CYP4V2
   Evidence: PMID 11012668

10. MAR08008
   calcidiol + H+ + NADPH + O2 -> calcitriol + H2O + NADP+  (mitochondria)
   Genes: LRP2 and CUBN and CYP27B1 and GC Closed in the default model.

11. MAR02130, EC 1.14.13.-
   23s,25-dihydroxyvitamin D3 + H2O + NADP+ -> calcidiol + H+ + NADPH + O2  (mitochondria)
   Genes: COQ6 or CYP2E1 or CYP4V2
   Evidence: PMID 11012668 Closed in the default model.

12. MAR02132, EC 1.14.13.-
   23s,25-dihydroxyvitamin D3 + H+ + NADH + O2 -> 23S,25,26-trihydroxyvitamin D3 + H2O + NAD+  (mitochondria)
   Genes: COQ6 or CYP2E1 or CYP4V2
   Evidence: PMID 11012668 Closed in the default model.

13. MAR07996, EC 1.14.13.15
   H+ + NADPH + O2 + vitamin D2 -> 25-hydroxyvitamin D2 + H2O + NADP+  (mitochondria)
   Genes: CYP27A1

14. MAR07999, EC 1.14.13.126
   25-hydroxyvitamin D2 + H+ + NADPH + O2 -> 24R,25-dihyoxyvitamin D2 + H2O + NADP+  (mitochondria)
   Genes: CYP24A1

15. MAR08004
   25-hydroxyvitamin D2 + H+ + NADPH + O2 -> 1-alpha,25-dihydroxyvitamin D2 + H2O + NADP+  (mitochondria)
   Genes: LRP2 and CUBN and CYP27B1 and GC Closed in the default model.

16. MAR08011
   previtamin D3 -> provitamin D3  (cytosol) Closed in the default model.

17. MAR02114
   provitamin D3 -> vitamin D3  (cytosol)

18. MAR02115, EC 1.14.13.159
   H+ + NADPH + O2 + vitamin D3 -> calcidiol + H2O + NADP+  (cytosol)
   Genes: CYP2R1
   Evidence: PMID 15465040, 7937829 Closed in the default model.

19. MAR02118, EC 1.14.13.13
   calcidiol + H+ + NADPH + O2 -> calcitriol + H2O + NADP+  (cytosol)
   Genes: LRP2 and CUBN and CYP27B1 and GC
   Evidence: PMID 11856765, 12855575 Closed in the default model.

20. MAR02129, EC 1.14.13.-
   calcidiol + H+ + NADPH + O2 -> 23s,25-dihydroxyvitamin D3 + H2O + NADP+  (cytosol)
   Genes: COQ6 or CYP2E1 or CYP4V2
   Evidence: PMID 11012668

21. MAR02131, EC 1.14.13.-
   23s,25-dihydroxyvitamin D3 + H+ + NADH + O2 -> 23S,25,26-trihydroxyvitamin D3 + H2O + NAD+  (cytosol)
   Genes: COQ6 or CYP2E1 or CYP4V2
   Evidence: PMID 11012668

22. MAR02133, EC 1.14.13.-
   23S,25,26-trihydroxyvitamin D3 + O2 -> 25-hydroxyvitamin D3-26,23-lactol + H2O2  (cytosol)
   Genes: COQ6 or CYP2E1 or CYP4V2
   Evidence: PMID 11012668

23. MAR02135, EC 1.14.13.-
   25-hydroxyvitamin D3-26,23-lactol + O2 -> 25-hydroxyvitamin D3-26,23-lactone + H2O2  (cytosol)
   Genes: COQ6 or CYP2E1 or CYP4V2
   Evidence: PMID 11012668

24. MAR02137, EC 1.14.13.126
   calcidiol + H+ + NADPH + O2 -> (24R)-24,25-dihydroxycalciol + H2O + NADP+  (cytosol)
   Genes: CYP24A1
   Evidence: PMID 12466393, 12485911

25. MAR02139, EC 1.14.13.126
   (24R)-24,25-dihydroxycalciol + H+ + NADH + O2 -> calcitetrol + H2O + NAD+  (cytosol)
   Genes: CYP24A1

26. MAR02142, EC 1.14.13.-
   calcitetrol + H+ + NADPH + O2 -> 24-oxo-1alpha,25-dihydroxyvitamin D3 + 2 H2O + NADP+  (cytosol)
   Genes: COQ6 or CYP2E1 or CYP4V2

27. MAR02144, EC 1.14.13.-
   24-oxo-1alpha,25-dihydroxyvitamin D3 + H+ + NADPH + O2 -> 24-oxo-1alpha,23,25-trihydroxyvitamin D3 + H2O + NADP+  (cytosol)
   Genes: COQ6 or CYP2E1 or CYP4V2
   Evidence: PMID 11012668

28. MAR08014
   previtamin D3 -> vitamin D3  (cytosol) Closed in the default model.